Phenylalanine, tyrosine and tryptophan biosynthesis in an organism or community that the file does not name
Subsystem of iLB1025 (pwendering/respiration_modelling), a genome-scale metabolic model of an organism or community that the file does not name. It holds 4 reactions and 5 genes.
The model file names no subsystems; reactions are grouped by the subsystem or pathway that their identifiers have in BiGG, VMH, KEGG or MetaCyc, so a group may be only a fragment of its pathway.

1. chorismate mutase, EC 5.4.99.5
   Chorismate <-> Prephenate  (cytoplasm)
   Genes: 302761 or 306157

2. Chorismate synthase, EC 4.2.3.5
   5-O-(1-Carboxyvinyl)-3-phosphoshikimate -> Chorismate + Phosphate  (chloroplast)
   Genes: 301315

3. phosphoribosylanthranilate isomerase, EC 5.3.1.24
   N-(5-Phospho-D-ribosyl)anthranilate <-> 1-(2-Carboxyphenylamino)-1-deoxy-D-ribulose 5-phosphate  (cytoplasm)
   Genes: 307882

4. D-glyceraldehyde-3-phosphate lyase, EC 4.1.2.8, 4.2.1.20
   Indoleglycerol phosphate -> D-Glyceraldehyde 3-phosphate + Indole  (cytoplasm)
   Genes: 307018